# Cardiolipin Biosynthesis CL(a-13:0/15:0/19:0/i-24:0) (SMP0311221)

Organism: Mus musculus
Category: Metabolite Pathway / Metabolic

## Description
Cardiolipin (CL) is an important component of the inner mitochondrial membrane where it constitutes about 20% of the total lipid composition. It is essential for the optimal function of numerous enzymes that are involved in mitochondrial energy metabolism (Wikipedia). Cardiolipin biosynthesis occurs mainly in the mitochondria, but there also exists an alternative synthesis route for CDP-diacylglycerol that takes place in the endoplasmic reticulum. This second route may supplement this pathway. All membrane-localized enzymes are coloured dark green in the image. First, dihydroxyacetone phosphate (or glycerone phosphate) from glycolysis is used by the cytosolic enzyme glycerol-3-phosphate dehydrogenase [NAD(+)] to synthesize sn-glycerol 3-phosphate. Second, the mitochondrial outer membrane enzyme glycerol-3-phosphate acyltransferase esterifies an acyl-group to the sn-1 position of sn-glycerol 3-phosphate to form 1-acyl-sn-glycerol 3-phosphate (lysophosphatidic acid or LPA). Third, the enzyme 1-acyl-sn-glycerol-3-phosphate acyltransferase converts LPA into phosphatidic acid (PA or 1,2-diacyl-sn-glycerol 3-phosphate) by esterifying an acyl-group to the sn-2 position of the glycerol backbone. PA is then transferred to the inner mitochondrial membrane to continue cardiolipin synthesis. Fourth, magnesium-dependent phosphatidate cytidylyltransferase catalyzes the conversion of PA into CDP-diacylglycerol. Fifth, CDP-diacylglycerol--glycerol-3-phosphate 3-phosphatidyltransferase synthesizes phosphatidylglycerophosphate (PGP). Sixth, phosphatidylglycerophosphatase and protein-tyrosine phosphatase dephosphorylates PGP to form phosphatidylglycerol (PG). Last, cardiolipin synthase catalyzes the synthesis of cardiolipin by transferring a phosphatidyl group from a second CDP-diacylglycerol to PG. It requires a divalent metal cation cofactor.

## References
PMID 3027100, PMID 3755721, PMID 3015943, PMID 1721057, PMID 16682971, PMID 16141072